CA1 (SystemsBioinformatics/pub-data), a genome-scale metabolic model of Lactiplantibacillus plantarum WCFS1: subsystems with one or two reactions
The model file names no subsystems; reactions are grouped by the subsystem or pathway that their identifiers have in BiGG, VMH, KEGG or MetaCyc, so a group may be only a fragment of its pathway.

Aromatic Acid Breakdown
1. HPA permease
   H+ [periplasm] + 3 Hydroxyphenylacetic acid [periplasm] => H+ [cytosol] + 3 Hydroxyphenylacetic acid [cytosol]
   Genes: lp_0563
   Note: MetaNetX (MNX) Equation: MNXR81365
2. HPA monooxygenase, EC 1.14.14.9
   O2 + H+ + NADH + 3 Hydroxyphenylacetic acid => H2O + NAD+ + 3-4-Dihydroxyphenylacetate  (cytosol)
   Genes: lp_0070
   Note: MetaNetX (MNX) Equation: MNXR15304
KEGG Reaction: R03299

Tyrosine metabolism
1. 4 carboxy 2 hydroxymuconate 6 semialdehyde dehydrogenase, EC 1.2.1.60
   H2O + NAD+ + 2-Hydroxy-5-carboxymethylmuconate-Semialdehyde => 2 H+ + NADH + 5-Carboxymethyl-2-hydroxymuconate  (cytosol)
   Note: BioCyc: META:CHMS-DEHYDROGENASE-RXN
MetaNetX (MNX) Equation: MNXR56603
KEGG Reaction: R04418
RHEA: 15681;15682;15683;15684
UniPathway Reaction: UCR04418;UER00418
2. 2-hydroxyhepta-2,4-diene-1,7-dioate isomerase
   2-Hydroxyhepta-2-4-dienedioate <=> 2-Oxohept-3-ene-1,7-dioate  (cytosol)
   Genes: lp_0931
   Note: MetaNetX (MNX) Equation: MNXR83115

Carbohydrate Metabolism
1. Acetolactate decarboxylase, EC 4.1.1.5
   H+ + (S)-2-Acetolactate => CO2 + R Acetoin  (cytosol)
   Genes: lp_2030
   Note: BioCyc: META:ACETOLACTATE-DECARBOXYLASE-RXN
BioPath Reaction: RXN01330
MetaNetX (MNX) Equation: MNXR68258
KEGG Reaction: R02948
RHEA: 21580;21581;21582;21583
UniPathway Reaction: UCR02948;UER00678

Fatty Acid Degradation
1. Acyl-CoA dehydrogenase (butanoyl-CoA), EC 1.3.99.2
   H+ + NADH + Crotonoyl-CoA => NAD+ + Butanoyl-CoA  (cytosol)
   Genes: lp_0163
   Note: BioCyc: META:RXN-12558
BioPath Reaction: RXN00780
MetaNetX (MNX) Equation: MNXR410
KEGG Reaction: R01171

Vitamins & Cofactor Biosynthesis
1. [acyl-carrier-protein] phosphodiesterase, EC 3.1.4.14
   H2O + Acyl carrier protein => H+ + Apoprotein + Pantetheine 4'-phosphate  (cytosol)
   Genes: lp_0075 or lp_0955
   Note: BioCyc: META:3.1.4.14-RXN
MetaNetX (MNX) Equation: MNXR81549
KEGG Reaction: R01623

Pyruvate Met
1. Acylphosphatase (2), EC 3.6.1.7
   H2O + Acetyl phosphate => Phosphate + H+ + Acetate  (cytosol)
   Genes: lp_1554
   Note: MetaNetX (MNX) Equation: MNXR461
KEGG Reaction: R00317

Nucleotides
1. Adenylate kinase (d form)
   DAMP + DATP <=> 2 DADP  (cytosol)
   Genes: lp_1058
   Note: MetaNetX (MNX) Equation: MNXR54978
2. Sulfate adenylyltransferase, EC 2.7.7.4
   ATP + H+ + Sulfate => Diphosphate + Adenosine 5'-phosphosulfate  (cytosol)
   Genes: lp_1378
   Note: BioCyc: META:SULFATE-ADENYLYLTRANS-RXN
BioPath Reaction: RXN01162
MetaNetX (MNX) Equation: MNXR4764
KEGG Reaction: R00529
RHEA: 18133;18134;18135;18136
UniPathway Reaction: UCR00529;UER00204

Purine metabolism (De novo)
1. Phosphoribosylaminoimidazole carboxylase  ATP dependent
   ATP + H2O + CO2 + 5-amino-1-(5-phospho-D-ribosyl)imidazole => ADP + Phosphate + 2 H+ + 5-amino-1-(5-phospho-D-ribosyl)imidazole-4-carboxylate  (cytosol)
   Genes: lp_2728 and lp_2729

IMP Biosynthesis
1. Phosphoribosylaminoimidazole carboxylase, EC 4.1.1.21
   CO2 + 5-amino-1-(5-phospho-D-ribosyl)imidazole <=> H+ + 5-amino-1-(5-phospho-D-ribosyl)imidazole-4-carboxylate  (cytosol)
   Genes: lp_2729
   Note: BioCyc: META:AIRCARBOXY-RXN
BioPath Reaction: RXN00676
MetaNetX (MNX) Equation: MNXR81638
KEGG Reaction: R04209
RHEA: 10792;10793;10794;10795
UniPathway Reaction: UCR04209;UER00130

Phenylalanine, tyrosine and tryptophan biosynthesis
1. Anthranilate synthase 2, EC 4.1.3.27
   Ammonium + Chorismate => H2O + H+ + Pyruvate + Anthranilate  (cytosol)
   Genes: lp_1653
   Note: MetaNetX (MNX) Equation: MNXR81688

Alternate Carbon and Nitrogen source, Amines and Polyamines Metabolism
1. CHOLINE-SULFATASE-RXN, EC 3.1.6.6
   H2O + Choline sulfate => H+ + Sulfate + Choline  (cytosol)
   Note: BioCyc: META:CHOLINE-SULFATASE-RXN
MetaNetX (MNX) Equation: MNXR1156
KEGG Reaction: R01028
RHEA: 20820;20821;20822;20823
UniPathway Reaction: UCR01028;UER00431

Redox Metabolism
1. CYTBD2
   0.5 O2 [cytosol] + 2 H+ [cytosol] + Menaquinol 8 [cytosol] => H2O [cytosol] + 2 H+ [extracellular space] + Menaquinone 8 [cytosol]
   Genes: lp_1364
   Note: MetaNetX (MNX) Equation: MNXR68616

Purine metabolism
1. Deoxyadenosine kinase, EC 2.7.1.76
   ATP + Deoxyadenosine => ADP + H+ + DAMP  (cytosol)
   Genes: lp_1329
   Note: BioCyc: META:DEOXYADENOSINE-KINASE-RXN
BioPath Reaction: RXN00390
MetaNetX (MNX) Equation: MNXR1405
RHEA: 23452;23453;23454;23455
KEGG Reaction: R02089
2. Nucleoside diphosphate kinase  ATPIDP, EC 2.7.4.6
   ATP + IDP => ADP + ITP  (cytosol)
   Genes: lp_0242
   Note: RHEA: 30347;30348;30349;30350
BioCyc: META:RXN-14120
MetaNetX (MNX) Equation: MNXR69536
KEGG Reaction: R00722

Folate biosynthesis
1. Dihydroneopterin aldolase
   Dihydroneopterin => Glycolaldehyde + 2 Amino 4 hydroxy 6 hydroxymethyl 7 8 dihydropteridine  (cytosol)
   Genes: lp_3299
   Note: MetaNetX (MNX) Equation: MNXR82283
2. Dihydropteroate synthase
   4-Aminobenzoate + 2 Amino 4 hydroxy 6 hydroxymethyl 7 8 dihydropteridine => H2O + Dihydropteroate  (cytosol)
   Genes: lp_3294
   Note: MetaNetX (MNX) Equation: MNXR82290

Riboflavin metabolism
1. GTP cyclohydrolase II
   3 H2O + GTP => 2 H+ + Diphosphate + Formate + 2 5 Diamino 6 hydroxy 4 5 phosphoribosylamino pyrimidine  (cytosol)
   Genes: lp_1437
   Note: MetaNetX (MNX) Equation: MNXR69190
2. Diaminohydroxyphosphoribosylaminopyrimidine deaminase
   H2O + H+ + 2 5 Diamino 6 hydroxy 4 5 phosphoribosylamino pyrimidine => Ammonium + 5-Amino-6-(5'-phosphoribosylamino)uracil  (cytosol)
   Note: MetaNetX (MNX) Equation: MNXR82286

Polyprenyl Metabolism
1. Decaprenyl synthase, EC 2.5.1.91
   Farnesyl diphosphate + 7 Isopentenyl diphosphate => 7 Diphosphate + All trans Decaprenyl diphosphate  (cytosol)
   Note: BioCyc: META:RXN-9106
MetaNetX (MNX) Equation: MNXR68755
RHEA: 27802;27803;27804;27805
KEGG Reaction: R09249
2. Undecaprenyl-diphosphate synthase
   Isopentenyl diphosphate + All trans Decaprenyl diphosphate => Diphosphate + Undecaprenyl diphosphate  (cytosol)
   Genes: lp_2051
   Note: MetaNetX (MNX) Equation: MNXR70024

Phosphate and sulfur
1. FMN dependent monooxygenase  butanesulfonate
   O2 + Butanesulfonate + Flavin mononucleotide reduced => H2O + H+ + Sulfite + FMN + Butanal  (cytosol)
2. FMN dependent monooxygenase  taurine
   O2 + Flavin mononucleotide reduced + Taurine => H2O + H+ + Sulfite + FMN + Aminoacetaldehyde  (cytosol)

Iron uptake and metabolism
1. Flavodoxin reductase (NADPH)
   NADPH + 2 Flavodoxin semi oxidized => H+ + NADP+ + 2 Flavodoxin reduced  (cytosol)
   Genes: lp_1477
   Note: MetaNetX (MNX) Equation: MNXR82864

Photosynthesis
1. Ferredoxin---NADP+ reductase, EC 1.18.1.2
   H+ + NADP+ + 2 Reduced ferredoxin <=> NADPH + 2 Oxidized ferredoxin  (cytosol)
   Genes: lp_1477
   Note: MetaNetX (MNX) Equation: MNXR82868

Galactose metabolism
1. Galactose 1 phosphate uridylyltransferase, EC 2.7.7.64
   H+ + UTP + Alpha-D-Galactose 1-phosphate <=> Diphosphate + UDPgalactose  (cytosol)
   Genes: lp_3480
   Note: BioCyc: META:UTPHEXPURIDYLYLTRANS-RXN
BioPath Reaction: RXN01472
MetaNetX (MNX) Equation: MNXR69103
RHEA: 14209;14210;14211;14212
KEGG Reaction: R00502
2. Raffinose galactohydrolase, EC 3.2.1.22
   H2O + Raffinose => Sucrose + D-Galactose  (cytosol)
   Genes: lp_3485
   Note: MetaNetX (MNX) Equation: MNXR32322
KEGG Reaction: R01103;R06070

Glycine, serine and threonine metabolism
1. Glycine-cleavage complex, EC 1.4.4.2
   H+ + Glycine + Lipoylprotein => CO2 + S Aminomethyldihydrolipoylprotein  (cytosol)
   Genes: lp_0305
   Note: MetaNetX (MNX) Equation: MNXR55549
KEGG Reaction: R03425
2. Dihydrolipoamide dehydrogenase
   NAD+ + Dihydrolipoyl carrier protein LarG => H+ + NADH + Lipoyl carrier protein LarG  (cytosol)
   Genes: lp_2353
   Note: MetaNetX (MNX) Equation: MNXR83219

One carbon pool by folate
1. Glycine cleavage complex, EC 2.1.2.10
   5,6,7,8-Tetrahydrofolate + S Aminomethyldihydrolipoylprotein => Ammonium + 5,10-Methylenetetrahydrofolate + Dihydrolipolprotein  (cytosol)
   Note: MetaNetX (MNX) Equation: MNXR82977

Glyoxylate and dicarboxylate metabolism
1. Glycolate oxidase, EC 1.1.3.15
   O2 + Glycolate => Hydrogen peroxide + Glyoxylate  (cytosol)
   Genes: lp_0291
   Note: BioCyc: META:RXN-969
BioPath Reaction: RXN00927
MetaNetX (MNX) Equation: MNXR2764
KEGG Reaction: R00475
RHEA: 25311;25312;25313;25314
UniPathway Reaction: UCR00475;UER00912

Glutathione metabolism
1. Glutathione peridoxase, EC 1.11.1.9
   Hydrogen peroxide + 2 Reduced glutathione => 2 H2O + Oxidized glutathione  (cytosol)
   Genes: lp_0220
   Note: MetaNetX (MNX) Equation: MNXR83072

Putative Transporters
1. 3-hydroxycinnamic acid transport via proton symport, reversible
   H+ [extracellular space] + 3-hydroxycinnamic acid [extracellular space] <=> H+ [cytosol] + 3-hydroxycinnamic acid [cytosol]
   Genes: lp_2514
   Note: MetaNetX (MNX) Equation: MNXR2923
BioCyc: META:TRANS-RXN0-457
2. 3-(3-hydroxyphenyl)propionate transport via proton symport, reversible
   H+ [extracellular space] + 3-(3-hydroxy-phenyl)propionate [extracellular space] <=> H+ [cytosol] + 3-(3-hydroxy-phenyl)propionate [cytosol]
   Genes: lp_2514
   Note: RHEA: 28907;28908;28909;28910
MetaNetX (MNX) Equation: MNXR3009
BioCyc: META:TRANS-RXN-61

Central Metabolism
1. Inositol 2-dehydrogenase, EC 1.1.1.18
   NAD+ + Myo-Inositol => H+ + NADH + 2-Inosose  (cytosol)
   Genes: lp_0813 or lp_3605
   Note: BioCyc: META:MYO-INOSITOL-2-DEHYDROGENASE-RXN
MetaNetX (MNX) Equation: MNXR3109
KEGG Reaction: R01183
RHEA: 16949;16950;16951;16952
UniPathway Reaction: UCR01183;UER00143
2. 2-ketoglutarate ferredoxin oxidoreductase
   CoA + 2-Oxoglutarate + Ferredoxin (oxidized form 4:2) => H+ + CO2 + Succinyl-CoA + Ferredoxin (reduced form 4:2)  (cytosol)
   Note: MetaNetX (MNX) Equation: MNXR83529

Lipids
1. B-ketoacyl synthetase (n-C14:0), EC 2.3.1.41
   17 H+ + 12 NADPH + 6 Malonyl-CoA + Acetyl-CoA => 5 H2O + 7 CoA + 12 NADP+ + Tetradecanoate (n-C14:0) + 6 CO2  (cytosol)
   Genes: lp_1675 or (lp_1675 and lp_1677 and lp_3033) or (lp_1671 and lp_1675 and lp_1681 and lp_3033)
   Note: MetaNetX (MNX) Equation: MNXR3157

Fatty acid elongation
1. B-ketoacyl synthetase (palmitate, n-C16:0), EC 2.3.1.85
   20 H+ + 14 NADPH + 7 Malonyl-CoA + Acetyl-CoA => 6 H2O + 8 CoA + 14 NADP+ + Hexadecanoate (n-C16:0) + 7 CO2  (cytosol)
   Genes: lp_1675 or (lp_1675 and lp_1677 and lp_3033) or (lp_1675 and lp_1681 and lp_3033)
   Note: MetaNetX (MNX) Equation: MNXR3164

Anaplerotic Pathway
1. Lactate dehydrogenase
   2 Pyruvate + Menaquinol 8 + Dihydrolipoyl carrier protein LarG <=> 2 D-Lactate + Menaquinone 8 + Lipoyl carrier protein LarG  (cytosol)
   Genes: lp_0291 and lp_2353
   Note: MetaNetX (MNX) Equation: MNXR83182

Inositol phosphate metabolism
1. Myo Inositol 1 phosphate synthase, EC 5.5.1.4
   D-Glucose 6-phosphate => 1D-myo-Inositol 1-phosphate  (cytosol)
   Note: MetaNetX (MNX) Equation: MNXR69445

1 2 Propanediol Catabolism
1. Methylmalonate-semialdehyde dehydrogenase (propanol), EC 1.2.1.87
   Propanal + NAD+ + CoA <=> H+ + NADH + Propanoyl-CoA  (cytosol)
   Note: RHEA: 36027;36028;36029;36030
BioCyc: META:RXN-12736
MetaNetX (MNX) Equation: MNXR3606
KEGG Reaction: R09097

Inositol Metabolism
1. Methylmalonate-semialdehyde dehydrogenase (malonic semialdehyde), EC 1.2.1.27
   NAD+ + CoA + Malonate semialdehyde => NADH + CO2 + Acetyl-CoA  (cytosol)
   Note: BioCyc: META:RXN-2902
BioPath Reaction: RXN00984
MetaNetX (MNX) Equation: MNXR3607
KEGG Reaction: R00705
RHEA: 22992;22993;22994;22995
UniPathway Reaction: UCR00705;UER00951

Sulfur metabolism
1. Metanesulfonate reductase  NADPH2, EC 1.8.2.2
   3 H2O + 3 NADP+ + Methanethiol <=> 4 H+ + 3 NADPH + Methanesulfonate  (cytosol)
   Note: MetaNetX (MNX) Equation: MNXR3637
2. Sulfite reductase (NADPH2), EC 1.8.1.2
   5 H+ + 3 NADPH + Sulfite => 3 H2O + 3 NADP+ + Hydrogen sulfide  (cytosol)
   Genes: lp_1477
   Note: BioCyc: META:SULFITE-REDUCT-RXN
BioPath Reaction: RXN00531
MetaNetX (MNX) Equation: MNXR84247
KEGG Reaction: R00858
RHEA: 13801;13802;13803;13804
UniPathway Reaction: UCR00858;UER00207

Oxidoreduction of electron transfer metabolites
1. NADH dehydrogenase (ubiquinone-8 & 3.5 protons), EC 1.6.5.3
   4.5 H+ [cytosol] + NADH [cytosol] + Ubiquinone-8 [cytosol] => NAD+ [cytosol] + 3.5 H+ [extracellular space] + Ubiquinol-8 [cytosol]
   Genes: lp_0313 and lp_1359
   Note: MetaNetX (MNX) Equation: MNXR83431
2. Succinyl-coA reductase (NADPH), EC 1.2.1.76
   H+ + NADPH + Succinyl-CoA <=> CoA + NADP+ + Succinic semialdehyde  (cytosol)
   Note: RHEA: 26450;26451;26452;26453
BioCyc: META:RXN-8891
MetaNetX (MNX) Equation: MNXR8995
KEGG Reaction: R09280

Nicotinate and nicotinamide metabolism
1. NAPRTase, EC 2.4.2.11
   H+ + 5-Phospho-alpha-D-ribose 1-diphosphate + Nicotinate => Diphosphate + Nicotinate D-ribonucleotide  (cytosol)
   Genes: lp_0565 or lp_2771
   Note: RHEA: 13393;13394;13395;13396
BioPath Reaction: RXN00700
MetaNetX (MNX) Equation: MNXR69522

Other
1. Ammomnium proton dissociation
   H+ + Ammonia <=> Ammonium  (cytosol)
   Genes: none (spontaneous)
   Note: MetaNetX (MNX) Equation: MNXR83447

Biomass and maintenance functions
1. Nucleoside-triphosphatase (ATP), EC 3.6.4.9
   ATP + H2O => ADP + Phosphate + H+  (cytosol)
   Genes: lp_0547 or lp_1620 or lp_1687 or lp_2027
   Note: BioCyc: META:ATPASE-RXN
BioPath Reaction: RXN00003;RXN01035
MetaNetX (MNX) Equation: MNXR892
RHEA: 13065;13066;13067;13068
KEGG Reaction: R00086
2. ATP maintenance requirement, EC 3.6.1.15, 3.6.1.3, 3.6.1.5
   ATP + H2O => ADP + Phosphate + H+  (cytosol)
   Genes: none (spontaneous)

Arabinogalactan biosynthesis
1. Rhamnosyltransferase (LPS O16 antigen biosynthesis)
   Undecaprenyl diphospho N-acetyl-glucosamine + DTDP-L-rhamnose => H+ + DTDP + Rhamanosyl-N-acetylglucosamyl-undecaprenyl diphosphate  (cytosol)
   Note: MetaNetX (MNX) Equation: MNXR69579

ORN transport
1. Ornithine transport via ABC system, EC 3.6.3.21
   ATP [cytosol] + H2O [cytosol] + Ornithine [extracellular space] => ADP [cytosol] + Phosphate [cytosol] + H+ [cytosol] + Ornithine [cytosol]
   Genes: lp_0714 or (lp_1393 and lp_3214)
   Note: RHEA: 29883;29884;29885;29886
MetaNetX (MNX) Equation: MNXR51005
BioCyc: META:ABC-37-RXN

Amino Acid Metabolism
1. Pyridoxal-5-phosphate synthase
   L-Glutamine + Alpha-D-Ribose 5-phosphate + Glyceraldehyde 3-phosphate => L-Glutamate + Phosphate + 3 H2O + H+ + Pyridoxal 5'-phosphate  (cytosol)
   Note: MetaNetX (MNX) Equation: MNXR83931
2. Ornithine transacetylase, EC 2.3.1.35
   L-Glutamate + N2-Acetyl-L-ornithine <=> N-Acetyl-L-glutamate + Ornithine  (cytosol)
   Genes: lp_0529 or lp_1664
   Note: BioCyc: META:GLUTAMATE-N-ACETYLTRANSFERASE-RXN
MetaNetX (MNX) Equation: MNXR32051
KEGG Reaction: R02282
RHEA: 15349;15350;15351;15352
UniPathway Reaction: UCR02282;UER00111

Respiration
1. Polyphosphate kinase
   ATP + Diphosphate => ADP + Inorganic triphosphate  (cytosol)
   Genes: lp_0842 or lp_2589
   Note: RHEA: 29423;29424;29425;29426
MetaNetX (MNX) Equation: MNXR69772
2. Polyphosphate kinase
   ATP + Phosphate => ADP + Diphosphate  (cytosol)
   Genes: lp_2589
   Note: RHEA: 29431;29432;29433;29434
MetaNetX (MNX) Equation: MNXR4394

Raffinose Metabolism
1. Raffinose hydrolyzing enzyme, EC 3.2.1.26
   H2O + Raffinose => D-Fructose + Melibiose  (cytosol)
   Genes: lp_0187
   Note: MetaNetX (MNX) Equation: MNXR84097
KEGG Reaction: R02410;R06100

Alternate Carbon source
1. Raffinose hydrolase, EC 3.2.1.26
   H2O + Raffinose => D-Fructose + Melibiose  (periplasm)
   Note: MetaNetX (MNX) Equation: MNXR84097
KEGG Reaction: R02410;R06100

Pentose and glucuronate interconversions
1. Ribitol transport in via proton symporter
   H+ [extracellular space] + Ribitol [extracellular space] => H+ [cytosol] + Ribitol [cytosol]
   Note: MetaNetX (MNX) Equation: MNXR27827
2. Ribitol dehydrogenase, EC 1.1.1.56
   NAD+ + Ribitol <=> H+ + NADH + D-Ribulose  (cytosol)
   Genes: lp_3110
   Note: RHEA: 20053;20054;20055;20056
BioCyc: META:RIBITOL-2-DEHYDROGENASE-RXN
MetaNetX (MNX) Equation: MNXR84101
KEGG Reaction: R01895

Secondary transporters
1. D sorbitol transport in via proton symport
   H+ [extracellular space] + D-Sorbitol [extracellular space] => H+ [cytosol] + D-Sorbitol [cytosol]
   Genes: lp_3626

Glycogen and sucrose metabolism
1. Sucrose phosphate synthase, EC 2.4.1.14
   UDPglucose + D-Fructose 6-phosphate => H+ + UDP + Sucrose 6-phosphate  (cytosol)
   Note: KEGG Reaction: R00766;R06073
UniPathway Reaction: UCR00766;UER00545
MetaNetX (MNX) Equation: MNXR84205

Alanine, aspartate and glutamate metabolism
1. Serine-pyruvate aminotransferase, EC 2.6.1.51
   Pyruvate + L-Serine <=> L-Alanine + Hydroxypyruvate  (cytosol)
   Note: BioCyc: META:SERINE--PYRUVATE-AMINOTRANSFERASE-RXN
MetaNetX (MNX) Equation: MNXR4896
KEGG Reaction: R00585
RHEA: 22852;22853;22854;22855
UniPathway Reaction: UCR00585;UER00915

FUM transport
1. Succinate:fumarate antiporter
   Succinate [cytosol] + Fumarate [extracellular space] <=> Fumarate [cytosol] + Succinate [extracellular space]
   Note: MetaNetX (MNX) Equation: MNXR4957
BioCyc: META:TRANS-RXN-106

Lipopolysaccharide biosynthesis
1. DTDP-4-dehydrorhamnose reductase, EC 1.1.1.133
   NADP+ + DTDP-L-rhamnose <=> H+ + NADPH + DTDP-4-dehydro-6-deoxy-L-mannose  (cytosol)
   Genes: lp_1190
   Note: RHEA: 21796;21797;21798;21799
BioCyc: META:DTDPDEHYRHAMREDUCT-RXN
MetaNetX (MNX) Equation: MNXR69950
KEGG Reaction: R02777

Cofactor and Prosthetic Group Metabolism
1. Hydrogen peroxide reductase (thioredoxin), EC 1.11.1.16
   Hydrogen peroxide + Reduced thioredoxin => 2 H2O + Oxidized thioredoxin  (cytosol)
   Genes: lp_2270
   Note: MetaNetX (MNX) Equation: MNXR84323
BioCyc: META:RXN0-267

Thiamine metabolism
1. Thiaminase, EC 3.5.99.2
   H2O + Thiamin => H+ + 4-Amino-5-hydroxymethyl-2-methylpyrimidine + 4-Methyl-5-(2-hydroxyethyl)-thiazole  (cytosol)
   Note: BioCyc: META:THIAMINASE-RXN
MetaNetX (MNX) Equation: MNXR5106
KEGG Reaction: R02133
RHEA: 17509;17510;17511;17512
UniPathway Reaction: UCR02133;UER00805

Tryptophan metabolism
1. Tryptophan transaminase, EC 2.6.1.27
   2-Oxoglutarate + L-Tryptophan <=> L-Glutamate + Indolepyruvate  (cytosol)
   Genes: lp_2683 or lp_3207
   Note: RHEA: 14093;14094;14095;14096
BioCyc: META:TRYPTOPHAN-AMINOTRANSFERASE-RXN
MetaNetX (MNX) Equation: MNXR32513
KEGG Reaction: R00684

Aminosugar metabolism
1. UDP-N-acetyl-D-glucosamine 2-epimerase (Hydrolysis), EC 5.1.3.7
   H2O + UDP-N-acetyl-D-glucosamine => H+ + UDP + N-Acetyl-D-mannosamine  (cytosol)
   Genes: lp_1173
   Note: BioPath Reaction: RXN01529
MetaNetX (MNX) Equation: MNXR65542
RHEA: 30683;30684;30685;30686
KEGG Reaction: R00414